Galactose metabolism in Pyrococcus yayanosii (strain CH1 / JCM 16557)
Subsystem of Path2Models BMID000000140707, a genome-scale metabolic model of Pyrococcus yayanosii (strain CH1 / JCM 16557). It holds 5 reactions and 10 genes.
The model assigns no subsystems; reactions are grouped by the KEGG pathway of their KEGG reaction, so a group may be only a fragment of its pathway. Arrows are two-way because the pipeline did not curate directions.

- alpha-D-glucose 6-phosphate(2-) ⇌ alpha-D-glucose 1-phosphate(2-) in the intracellular. alpha-D-Glucose 1-phosphate 1,6-phosphomutase (EC 5.4.2.10, 5.4.2.2, 5.4.2.5, 5.4.2.6, 5.4.2.8), encoded by glmM or MetaCyc_GHZ0_717_MONOMER. KEGG R00959.
- H(+) + diphosphate(3-) + UDP-D-glucose(2-) ⇌ H(+) + UTP (3-) + alpha-D-glucose 1-phosphate(2-) in the intracellular. UTP:alpha-D-glucose-1-phosphate uridylyltransferase (EC 2.7.7.9), encoded by galU or MetaCyc_GHZ0_1793_MONOMER. KEGG R00289.
- UDP-D-glucose(2-) ⇌ UDP-alpha-D-galactose in the intracellular. UDP-glucose 4-epimerase (EC 5.1.3.2), encoded by PYCH_RS00840 or PYCH_RS06200 or MetaCyc_GHZ0_174_MONOMER or MetaCyc_GHZ0_1288_MONOMER. KEGG R00291.
- H(+) + alpha-D-glucose 6-phosphate(2-) + ADP ⇌ ATP + alpha-D-glucose in the intracellular. ATP:alpha-D-glucose 6-phosphotransferase (EC 2.7.1.1, 2.7.1.2), encoded by pfkC or PYCH_RS05330. KEGG R01786.
- H2O + alpha-D-glucose 6-phosphate(2-) ⇌ phosphate + alpha-D-glucose in the intracellular. alpha-D-Glucose 6-phosphate phosphohydrolase (EC 3.1.3.9), encoded by pfkC or PYCH_RS05330. KEGG R01788.